# Cardiolipin Biosynthesis CL(8:0/8:0/11:0/i-24:0) (SMP0288348)

Organism: Homo sapiens
Category: Metabolite Pathway / Metabolic

## Summary
Cardiolipin (CL) is an important component of the inner mitochondrial membrane where it constitutes about 20% of the total lipid composition. It is essential for the optimal function of numerous enzymes that are involved in mitochondrial energy metabolism (Wikipedia). Cardiolipin biosynthesis occurs mainly in the mitochondria, but there also exists an alternative synthesis route for CDP-diacylglycerol that takes place in the endoplasmic reticulum. This second route may supplement this pathway. All membrane-localized enzymes are coloured dark green in the image. First, dihydroxyacetone phosphate (or glycerone phosphate) from glycolysis is used by the cytosolic enzyme glycerol-3-phosphate dehydrogenase [NAD(+)] to synthesize sn-glycerol 3-phosphate. Second, the mitochondrial outer membrane enzyme glycerol-3-phosphate acyltransferase esterifies an acyl-group to the sn-1 position of sn-glycerol 3-phosphate to form 1-acyl-sn-glycerol 3-phosphate (lysophosphatidic acid or LPA). Third, the enzyme 1-acyl-sn-glycerol-3-phosphate acyltransferase converts LPA into phosphatidic acid (PA or 1,2-diacyl-sn-glycerol 3-phosphate) by esterifying an acyl-group to the sn-2 position of the glycerol backbone. PA is then transferred to the inner mitochondrial membrane to continue cardiolipin synthesis. Fourth, magnesium-dependent phosphatidate cytidylyltransferase catalyzes the conversion of PA into CDP-diacylglycerol. Fifth, CDP-diacylglycerol--glycerol-3-phosphate 3-phosphatidyltransferase synthesizes phosphatidylglycerophosphate (PGP). Sixth, phosphatidylglycerophosphatase and protein-tyrosine phosphatase dephosphorylates PGP to form phosphatidylglycerol (PG). Last, cardiolipin synthase catalyzes the synthesis of cardiolipin by transferring a phosphatidyl group from a second CDP-diacylglycerol to PG. It requires a divalent metal cation cofactor.

## References
PMID 16678169, PMID 21173190, PMID 22409430, PMID 16460752, PMID 24549054, PMID 7772607, PMID 14702039, PMID 17974005